# Nucleotide metabolism - Burkholderia pseudomallei HBPUB10134a
KEGG pathway bpsh01232
Organism: Burkholderia pseudomallei HBPUB10134a (Prokaryotes > Bacteria > Betaproteobacteria > Burkholderia)
Genes are placed on KEGG's reference pathway by orthology. The organism may not use every step.
Class: Pathway map

Deoxyribonucleotide biosynthesis, ADP/GDP/CDP/UDP => dATP/dGTP/dCTP/dUTP (module M00053, complete in this genome)
Step 1: ADP => dADP. dADP + Thioredoxin disulfide + H2O <=> Thioredoxin + ADP (R02017, EC 1.17.4.1). Catalysed by ribonucleoside-diphosphate reductase alpha chain: DR55_1523, DR55_4872, DR55_5447; ribonucleoside-diphosphate reductase beta chain: DR55_1524.
Step 2: dADP <=> dATP. ATP + dADP <=> ADP + dATP (R01137, EC 2.7.4.6). Catalysed by nucleoside-diphosphate kinase: DR55_2625.
Step 3: New starting compound: GDP => dGDP. dGDP + Thioredoxin disulfide + H2O <=> GDP + Thioredoxin (R02019, EC 1.17.4.1). Catalysed by ribonucleoside-diphosphate reductase alpha chain: DR55_1523, DR55_4872, DR55_5447; ribonucleoside-diphosphate reductase beta chain: DR55_1524.
Step 4: dGDP <=> dGTP. ATP + dGDP <=> ADP + dGTP (R01857, EC 2.7.4.6). Catalysed by nucleoside-diphosphate kinase: DR55_2625.
Step 5: New starting compound: CDP => dCDP. dCDP + Thioredoxin disulfide + H2O <=> Thioredoxin + CDP (R02024, EC 1.17.4.1). Catalysed by ribonucleoside-diphosphate reductase alpha chain: DR55_1523, DR55_4872, DR55_5447; ribonucleoside-diphosphate reductase beta chain: DR55_1524.
Step 6: dCDP <=> dCTP. ATP + dCDP <=> ADP + dCTP (R02326, EC 2.7.4.6). Catalysed by nucleoside-diphosphate kinase: DR55_2625.
Step 7: New starting compound: UDP <=> dUDP. dUDP + Thioredoxin disulfide + H2O <=> Thioredoxin + UDP (R02018, EC 1.17.4.1). Catalysed by ribonucleoside-diphosphate reductase alpha chain: DR55_1523, DR55_4872, DR55_5447; ribonucleoside-diphosphate reductase beta chain: DR55_1524.
Step 8: dUDP <=> dUTP. ATP + dUDP <=> ADP + dUTP (R02331, EC 2.7.4.6). Catalysed by nucleoside-diphosphate kinase: DR55_2625.

Pyrimidine deoxyribonucleotide biosynthesis, UDP => dTTP (module M00938, complete in this genome)
Step 1: UDP <=> dUDP. Reaction R02018 (DR55_1523, DR55_4872, DR55_5447, DR55_1524), as in step 7 of module M00053.
Step 2: dUDP <=> dUTP. Reaction R02331 (DR55_2625), as in step 8 of module M00053.
Step 3: dUTP => dUMP. dUTP + H2O <=> dUMP + Diphosphate (R02100, EC 3.6.1.23). Catalysed by dUTP diphosphatase: dut (DR55_214).
Step 4: dUMP => dTMP. dUMP + 5,10-Methylenetetrahydrofolate <=> Dihydrofolate + dTMP (R02101, EC 2.1.1.45). Catalysed by thymidylate synthase: thyA (DR55_2040), DR55_4221.
Step 5: dTMP => dTDP. ATP + dTMP <=> ADP + dTDP (R02094, EC 2.7.4.9). Catalysed by dTMP kinase: tmk (DR55_2551).
Step 6: dTDP <=> dTTP. ATP + dTDP <=> ADP + dTTP (R02093, EC 2.7.4.6). Catalysed by nucleoside-diphosphate kinase: DR55_2625.

Guanine ribonucleotide biosynthesis, IMP => GDP,GTP (module M00050, complete in this genome)
Step 1: IMP => Xanthosine 5'-phosphate. IMP + NAD+ + H2O <=> Xanthosine 5'-phosphate + NADH + H+ (R01130, EC 1.1.1.205). Catalysed by IMP dehydrogenase: guaB (DR55_2455).
Step 2: Xanthosine 5'-phosphate => GMP. ATP + Xanthosine 5'-phosphate + Ammonia <=> AMP + Diphosphate + GMP (R01230, EC 6.3.5.2). Catalysed by GMP synthase (glutamine-hydrolysing): DR55_1074, guaA (DR55_2457). Alternatively: ATP + Xanthosine 5'-phosphate + L-Glutamine + H2O <=> AMP + Diphosphate + GMP + L-Glutamate (R01231, EC 6.3.5.2). Catalysed by GMP synthase (glutamine-hydrolysing): DR55_1074, guaA.
Step 3: GMP <=> GDP. ATP + GMP <=> ADP + GDP (R00332, EC 2.7.4.8). Catalysed by guanylate kinase: gmk (DR55_1941).
Step 4: GDP <=> GTP. ATP + GDP <=> ADP + GTP (R00330, EC 2.7.4.6). Catalysed by nucleoside-diphosphate kinase: DR55_2625.

Pyrimidine ribonucleotide biosynthesis, UMP => UDP/UTP,CDP/CTP (module M00052, complete in this genome)
Step 1: UMP <=> UDP. ATP + UMP <=> ADP + UDP (R00158, EC 2.7.4.22). Catalysed by uridylate kinase: pyrH (DR55_2426).
Step 2: UDP <=> UTP. ATP + UDP <=> ADP + UTP (R00156, EC 2.7.4.6). Catalysed by nucleoside-diphosphate kinase: DR55_2625.
Step 3: UTP => CTP. ATP + UTP + Ammonia <=> ADP + Orthophosphate + CTP (R00571, EC 6.3.4.2). Catalysed by CTP synthase: pyrG (DR55_2249). Alternatively: ATP + UTP + L-Glutamine + H2O <=> ADP + Orthophosphate + CTP + L-Glutamate (R00573, EC 6.3.4.2). Catalysed by CTP synthase: pyrG.
Step 4: CTP <=> CDP. ATP + CDP <=> ADP + CTP (R00570, EC 2.7.4.6). Catalysed by nucleoside-diphosphate kinase: DR55_2625.

Adenine ribonucleotide degradation, AMP => Urate (module M00958, complete in this genome)
Step 1: AMP => IMP. Reaction R00181. No gene is listed for this step.
Step 2: IMP => Inosine. IMP + H2O <=> Inosine + Orthophosphate (R01126, EC 3.1.3.5). Catalysed by 5'/3'-nucleotidase: surE (DR55_2617).
Step 3: From the substrate of step 1: AMP => Adenosine. AMP + H2O <=> Adenosine + Orthophosphate (R00183, EC 3.1.3.5). Catalysed by 5'/3'-nucleotidase: surE.
Step 4: Adenosine => Inosine. Adenosine + H2O <=> Inosine + Ammonia (R01560, EC 3.5.4.4). Catalysed by purine-nucleoside/S-methyl-5'-thioadenosine phosphorylase / adenosine deaminase: DR55_2648.
Step 5: Inosine <=> Hypoxanthine. Inosine + Orthophosphate <=> Hypoxanthine + alpha-D-Ribose 1-phosphate (R01863, EC 2.4.2.1). Catalysed by purine-nucleoside/S-methyl-5'-thioadenosine phosphorylase / adenosine deaminase: DR55_2648.
Step 6: Hypoxanthine => Xanthine. Hypoxanthine + NAD+ + H2O <=> Xanthine + NADH + H+ (R01768, EC 1.17.1.4). Catalysed by xanthine dehydrogenase small subunit: xdhA (DR55_1791); xanthine dehydrogenase large subunit: xdhB (DR55_1792).
Step 7: Xanthine => Urate. Xanthine + NAD+ + H2O <=> Urate + NADH + H+ (R02103, EC 1.17.1.4). Catalysed by xanthine dehydrogenase small subunit: xdhA; xanthine dehydrogenase large subunit: xdhB.

Adenine ribonucleotide biosynthesis, IMP => ADP,ATP (module M00049, complete in this genome)
Step 1: IMP => N6-(1,2-Dicarboxyethyl)-AMP. GTP + IMP + L-Aspartate <=> GDP + Orthophosphate + N6-(1,2-Dicarboxyethyl)-AMP (R01135, EC 6.3.4.4). Catalysed by adenylosuccinate synthase: purA (DR55_2639).
Step 2: N6-(1,2-Dicarboxyethyl)-AMP => AMP. N6-(1,2-Dicarboxyethyl)-AMP <=> Fumarate + AMP (R01083, EC 4.3.2.2). Catalysed by adenylosuccinate lyase: purB (DR55_1588).
Step 3: AMP <=> ADP. ATP + AMP <=> 2 ADP (R00127, EC 2.7.4.3). Catalysed by adenylate kinase: adk (DR55_245).
Step 4: ADP <=> ATP. ATP + NDP <=> ADP + Nucleoside triphosphate (R00331, EC 2.7.4.6). Catalysed by nucleoside-diphosphate kinase: DR55_2625.

Guanine ribonucleotide degradation, GMP => Urate (module M00959, complete in this genome)
Step 1: GMP => Guanosine. GMP + H2O <=> Guanosine + Orthophosphate (R01227, EC 3.1.3.5). Catalysed by 5'/3'-nucleotidase: surE.
Step 2: Guanosine <=> Guanine. Guanosine + Orthophosphate <=> Guanine + alpha-D-Ribose 1-phosphate (R02147, EC 2.4.2.1). Catalysed by purine-nucleoside/S-methyl-5'-thioadenosine phosphorylase / adenosine deaminase: DR55_2648.
Step 3: Guanine => Xanthine. Guanine + H2O <=> Xanthine + Ammonia (R01676, EC 3.5.4.3). Catalysed by guanine deaminase: guaD (DR55_1968).
Step 4: Xanthine => Urate. Reaction R02103 (xdhA, xdhB), as in step 7 of module M00958.

Further reactions
  AMP => Adenine. AMP + H2O <=> Adenine + D-Ribose 5-phosphate (R00182, EC 3.2.2.4). Catalysed by AMP nucleosidase: amn (DR55_3486).
  Adenine <=> AMP. AMP + Diphosphate <=> Adenine + 5-Phospho-alpha-D-ribose 1-diphosphate (R00190, EC 2.4.2.7). Catalysed by adenine phosphoribosyltransferase: apt (DR55_537).
  Adenine => Hypoxanthine. Adenine + H2O <=> Hypoxanthine + Ammonia (R01244, EC 3.5.4.2). Catalysed by adenine deaminase: add (DR55_1970).
  Hypoxanthine => IMP. IMP + Diphosphate <=> Hypoxanthine + 5-Phospho-alpha-D-ribose 1-diphosphate (R01132, EC 2.4.2.8). Catalysed by hypoxanthine phosphoribosyltransferase: DR55_1518.
  dGTP => Deoxyguanosine. dGTP + H2O <=> Deoxyguanosine + Triphosphate (R01856, EC 3.1.5.1). Catalysed by dGTPase: dgt (DR55_1335).
  dGMP => Deoxyguanosine. dGMP + H2O <=> Deoxyguanosine + Orthophosphate (R01968, EC 3.1.3.5). Catalysed by 5'/3'-nucleotidase: surE.
  Guanine => GMP. GMP + Diphosphate <=> Guanine + 5-Phospho-alpha-D-ribose 1-diphosphate (R01229, EC 2.4.2.8). Catalysed by hypoxanthine phosphoribosyltransferase: DR55_1518.
  dGMP <=> dGDP. ATP + dGMP <=> ADP + dGDP (R02090, EC 2.7.4.8). Catalysed by guanylate kinase: gmk.
  Cytosine => Uracil. Cytosine + H2O <=> Uracil + Ammonia (R00974, EC 3.5.4.1). Catalysed by cytosine/creatinine deaminase: DR55_4584.
  Uracil => UMP. UMP + Diphosphate <=> Uracil + 5-Phospho-alpha-D-ribose 1-diphosphate (R00966, EC 2.4.2.9). Catalysed by uracil phosphoribosyltransferase: upp (DR55_3444); pyrimidine operon attenuation protein / uracil phosphoribosyltransferase: DR55_1828.
  UMP => Uridine. UMP + H2O <=> Uridine + Orthophosphate (R00963, EC 3.1.3.5). Catalysed by 5'/3'-nucleotidase: surE.
  CMP => Cytidine. CMP + H2O <=> Cytidine + Orthophosphate (R00511, EC 3.1.3.5). Catalysed by 5'/3'-nucleotidase: surE.
  CMP <=> CDP. ATP + CMP <=> ADP + CDP (R00512, EC 2.7.4.25). Catalysed by CMP/dCMP kinase: cmk (DR55_1994).
  Cytidine => Uridine. Cytidine + H2O <=> Uridine + Ammonia (R01878, EC 3.5.4.5). Catalysed by cytidine deaminase: cdd (DR55_5773).
  dUMP => dUDP. ATP + dUMP <=> ADP + dUDP (R02098, EC 2.7.4.9). Catalysed by dTMP kinase: tmk.
  dUMP => Deoxyuridine. dUMP + H2O <=> Deoxyuridine + Orthophosphate (R02102, EC 3.1.3.5). Catalysed by 5'/3'-nucleotidase: surE.
  dCMP => Deoxycytidine. dCMP + H2O <=> Deoxycytidine + Orthophosphate (R01664, EC 3.1.3.5). Catalysed by 5'/3'-nucleotidase: surE.
  dCMP <=> dCDP. ATP + dCMP <=> ADP + dCDP (R01665, EC 2.7.4.25). Catalysed by CMP/dCMP kinase: cmk.
  Deoxycytidine => Deoxyuridine. Deoxycytidine + H2O <=> Deoxyuridine + Ammonia (R02485, EC 3.5.4.5). Catalysed by cytidine deaminase: cdd.
  dCTP => dUTP. dCTP + H2O <=> dUTP + Ammonia (R02325, EC 3.5.4.13). Catalysed by dCTP deaminase: dcd (DR55_129).
  dTMP => Thymidine. dTMP + H2O <=> Thymidine + Orthophosphate (R01569, EC 3.1.3.5). Catalysed by 5'/3'-nucleotidase: surE.
  Thymidine <=> Thymine. Thymidine + Orthophosphate <=> Thymine + 2-Deoxy-D-ribose 1-phosphate (R01570, EC 2.4.2.4). Catalysed by thymidine phosphorylase: deoA (DR55_5772).
  dTTP => dTMP. dTTP + H2O <=> dTMP + Diphosphate (R11323, EC 3.6.1.-). Catalysed by nucleoside triphosphate pyrophosphatase: maf (DR55_3451).
  Adenosine <=> AMP. ATP + Adenosine <=> ADP + AMP (R00185, EC 2.7.1.20). Catalysed by adenosine kinase: DR55_1528.
  Adenosine <=> Adenine. Adenosine + Orthophosphate <=> Adenine + alpha-D-Ribose 1-phosphate (R01561, EC 2.4.2.1). Catalysed by purine-nucleoside/S-methyl-5'-thioadenosine phosphorylase / adenosine deaminase: DR55_2648.
  Xanthine => Xanthosine 5'-phosphate. Xanthosine 5'-phosphate + Diphosphate <=> Xanthine + 5-Phospho-alpha-D-ribose 1-diphosphate (R02142, EC 2.4.2.8). Catalysed by hypoxanthine phosphoribosyltransferase: DR55_1518.
  Xanthosine 5'-phosphate => Xanthosine. Xanthosine 5'-phosphate + H2O <=> Xanthosine + Orthophosphate (R02719, EC 3.1.3.5). Catalysed by 5'/3'-nucleotidase: surE.
  ATP => dATP. ATP + Formate <=> dATP + CO2 + H2O (R11634, EC 1.1.98.6). Catalysed by ribonucleoside-triphosphate reductase (formate): nrdD (DR55_2165).
  GTP => dGTP. GTP + Formate <=> dGTP + CO2 + H2O (R11633, EC 1.1.98.6). Catalysed by ribonucleoside-triphosphate reductase (formate): nrdD.
  UTP => UMP. UTP + H2O <=> UMP + Diphosphate (R00662, EC 3.6.1.-). Catalysed by nucleoside triphosphate pyrophosphatase: maf.
  UTP => dUTP. UTP + Formate <=> dUTP + CO2 + H2O (R11635, EC 1.1.98.6). Catalysed by ribonucleoside-triphosphate reductase (formate): nrdD.
  CTP => CMP. CTP + H2O <=> CMP + Diphosphate (R00515, EC 3.6.1.-). Catalysed by nucleoside triphosphate pyrophosphatase: maf.
  CTP => dCTP. CTP + Formate <=> dCTP + CO2 + H2O (R11636, EC 1.1.98.6). Catalysed by ribonucleoside-triphosphate reductase (formate): nrdD.
  XTP => Xanthosine 5'-phosphate. XTP + H2O <=> Xanthosine 5'-phosphate + Diphosphate (R02720, EC 3.6.1.66). Catalysed by XTP/dITP diphosphohydrolase: rdgB (DR55_1938).
  dIDP <=> dITP. ATP + dIDP <=> ADP + dITP (R03530, EC 2.7.4.6). Catalysed by nucleoside-diphosphate kinase: DR55_2625.
  dITP => 2'-Deoxyinosine 5'-phosphate. dITP + H2O <=> 2'-Deoxyinosine 5'-phosphate + Diphosphate (R03531, EC 3.6.1.66). Catalysed by XTP/dITP diphosphohydrolase: rdgB.
  2'-Deoxyinosine 5'-phosphate => Deoxyinosine. 2'-Deoxyinosine 5'-phosphate + H2O <=> Deoxyinosine + Orthophosphate (R12958, EC 3.1.3.5). Catalysed by 5'/3'-nucleotidase: surE.
  IDP <=> ITP. ATP + IDP <=> ADP + ITP (R00722, EC 2.7.4.6). Catalysed by nucleoside-diphosphate kinase: DR55_2625.
  dAMP <=> dADP. ATP + dAMP <=> ADP + dADP (R01547, EC 2.7.4.3). Catalysed by adenylate kinase: adk.
  dAMP => Deoxyadenosine. dAMP + H2O <=> Deoxyadenosine + Orthophosphate (R02088, EC 3.1.3.5). Catalysed by 5'/3'-nucleotidase: surE.

Modules complete in this genome
  Adenine ribonucleotide biosynthesis, IMP => ADP,ATP (M00049)
  Guanine ribonucleotide biosynthesis, IMP => GDP,GTP (M00050)
  Pyrimidine ribonucleotide biosynthesis, UMP => UDP/UTP,CDP/CTP (M00052)
  Deoxyribonucleotide biosynthesis, ADP/GDP/CDP/UDP => dATP/dGTP/dCTP/dUTP (M00053)
  Pyrimidine deoxyribonucleotide biosynthesis, UDP => dTTP (M00938)
  Guanine ribonucleotide degradation, GMP => Urate (M00959)
  Adenine ribonucleotide degradation, AMP => Urate (M00958)
